Cell Envelope Biosynthesis in Bacillus subtilis subsp. subtilis str. 168
Subsystem of PaH2_transposed_filled_constrained (YahyaFarooqi/AntiGEM), a genome-scale metabolic model of Bacillus subtilis subsp. subtilis str. 168. It holds 17 reactions and 18 genes.
The model file names no subsystems; reactions are grouped by the subsystem or pathway that their identifiers have in BiGG, VMH, KEGG or MetaCyc, so a group may be only a fragment of its pathway.

- 2 D-Alanine + ATP → ADP + D-Alanyl-D-alanine + H+ + Phosphate in the cytosol. D-alanine-D-alanine ligase (reversible) (EC 6.3.2.4), encoded by ddlA [BSU04560]. Rhea 11226, 11224; KEGG R01150; MetaNetX MNXR95678.
- D-Alanyl-D-alanine + ATP + UDP-N-acetylmuramoyl-L-alanyl-D-gamma-glutamyl-meso-2,6-diaminopimelate → ADP + H+ + Phosphate + UDP-N-acetylmuramoyl-L-alanyl-D-glutamyl-meso-2,6-diaminopimeloyl-D-alanyl-D-alanine in the cytosol. UDP-N-acetylmuramoyl-L-alanyl-D-glutamyl-meso-2,6-diaminopimeloyl-D-alanyl-D-alanine synthetase (EC 6.3.2.10), encoded by murF [BSU04570]. MetaNetX MNXR105094.
- Undecaprenyl phosphate + UDP-N-acetylmuramoyl-L-alanyl-D-glutamyl-meso-2,6-diaminopimeloyl-D-alanyl-D-alanine → Undecaprenyl-diphospho-N-acetylmuramoyl-L-alanyl-D-glutamyl-meso-2,6-diaminopimeloyl-D-alanyl-D-alanine + UMP in the cytosol. Phospho-N-acetylmuramoyl-pentapeptide-transferase (meso-2,6-diaminopimelate) (EC 2.7.8.13), encoded by mraY [BSU15190]. MetaNetX MNXR102373.
- UDP-N-acetyl-D-glucosamine + Undecaprenyl-diphospho-N-acetylmuramoyl-L-alanyl-D-glutamyl-meso-2,6-diaminopimeloyl-D-alanyl-D-alanine → H+ + Undecaprenyl-diphospho-N-acetylmuramoyl-(N-acetylglucosamine)-L-ala-D-glu-meso-2,6-diaminopimeloyl-D-ala-D-ala + UDP in the cytosol. UDP-N-acetylglucosamine-N-acetylmuramyl-(pentapeptide)pyrophosphoryl-undecaprenol N-acetylglucosamine transferase (EC 2.4.1.227), encoded by murG [BSU15220]. Rhea 31228, 31227; KEGG R05032, R06174; MetaNetX MNXR139325.
- D-Glucose 1-phosphate + H+ + UTP → Diphosphate + UDPglucose in the cytosol. UTP-glucose-1-phosphate uridylyltransferase (irreversible) (EC 2.7.7.9, 2.7.7.64), encoded by gtaB [BSU35670]. Rhea 19889, 19892; KEGG R00289; MetaNetX MNXR143121.
- D-Fructose 6-phosphate + L-Glutamine → D-Glucosamine 6-phosphate + L-Glutamate in the cytosol. Glutamine-fructose-6-phosphate transaminase (EC 2.6.1.16), encoded by glmS [BSU01780]. MetaNetX MNXR100107.
- D-Glucosamine 6-phosphate → D-Glucosamine 1-phosphate in the cytosol. Phosphoglucosamine mutase (EC 5.4.2.10), encoded by glmM [BSU01770]. Rhea 23427, 23425; KEGG R02060; MetaNetX MNXR102526.
- Acetyl-CoA + D-Glucosamine 1-phosphate → N-Acetyl-D-glucosamine 1-phosphate + Coenzyme A + H+ in the cytosol. Glucosamine-1-phosphate N-acetyltransferase (EC 2.3.1.4, 2.3.1.157), encoded by glmU [BSU00500]. MetaNetX MNXR99841.
- N-Acetyl-D-glucosamine 1-phosphate + H+ + UTP → Diphosphate + UDP-N-acetyl-D-glucosamine in the cytosol. UDP-N-acetylglucosamine diphosphorylase (EC 2.7.7.23), encoded by glmU [BSU00500]. MetaNetX MNXR105033.
- UDP-N-acetyl-D-glucosamine → UDP-N-acetyl-D-mannosamine in the cytosol. UDP-N-acetylglucosamine 2-epimerase (EC 5.1.3.14), encoded by mnaA [BSU35660]. Rhea 17214, 17215; KEGG R00420; MetaNetX MNXR141025.
- Phosphoenolpyruvate + UDP-N-acetyl-D-glucosamine → Phosphate + UDP-N-acetyl-3-O-(1-carboxyvinyl)-D-glucosamine in the cytosol. UDP-N-acetylglucosamine 1-carboxyvinyltransferase (EC 2.5.1.7), encoded by murAA [BSU36760] or murAB [BSU37100]. Rhea 18681, 18682; KEGG R00660; MetaNetX MNXR105032.
- H+ + Nicotinamide adenine dinucleotide phosphate - reduced + UDP-N-acetyl-3-O-(1-carboxyvinyl)-D-glucosamine → Nicotinamide adenine dinucleotide phosphate + UDP-N-acetylmuramate in the cytosol. UDP-N-acetylenolpyruvoylglucosamine reductase (EC 1.3.1.98), encoded by murB [BSU15230]. Rhea 12251, 12250; KEGG R03192; MetaNetX MNXR141027.
- L-Alanine + ATP + UDP-N-acetylmuramate → ADP + H+ + Phosphate + UDP-N-acetylmuramoyl-L-alanine in the cytosol. UDP-N-acetylmuramoyl-L-alanine synthetase (EC 6.3.2.8), encoded by murC [BSU29790]. Rhea 23372, 23374; KEGG R03193; MetaNetX MNXR141024.
- ATP + D-Glutamate + UDP-N-acetylmuramoyl-L-alanine → ADP + H+ + Phosphate + UDP-N-acetylmuramoyl-L-alanyl-D-glutamate in the cytosol. UDP-N-acetylmuramoyl-L-alanyl-D-glutamate synthetase (EC 6.3.2.9), encoded by murD [BSU15200]. Rhea 16430, 16429; KEGG R02783; MetaNetX MNXR105038.
- Meso-2,6-Diaminoheptanedioate + ATP + UDP-N-acetylmuramoyl-L-alanyl-D-glutamate → ADP + H+ + Phosphate + UDP-N-acetylmuramoyl-L-alanyl-D-gamma-glutamyl-meso-2,6-diaminopimelate in the cytosol. UDP-N-acetylmuramoyl-L-alanyl-D-glutamyl-meso-2,6-diaminopimelate synthetase (EC 6.3.2.13), encoded by murE [BSU15180]. MetaNetX MNXR105013.
- L-Glutamate → D-Glutamate in the cytosol. Glutamate racemase (EC 5.1.1.3), encoded by murI [BSU26810] or rcmE [BSU28390]. Rhea 12813, 12814; KEGG R00260; MetaNetX MNXR100288.
- H2O + Undecaprenyl diphosphate → H+ + Phosphate + Undecaprenyl phosphate in the cytosol. Undecaprenyl-diphosphatase, encoded by uppP [BSU31150]. Rhea 17069, 17070; MetaNetX MNXR105042.

Genes: ddlA, glmU, gtaB, murI, rcmE, glmS, murE, mnaA, murG, murAA, murAB, murD, murC, murB, uppP, murF, mraY, glmM